A KEGG organism pathway
Organism: Stutzerimonas degradans (Prokaryotes > Bacteria > other Gammaproteobacteria > Stutzerimonas) (part 4 of 8)
Genes are placed on KEGG's reference pathway by orthology. The organism may not use every step.

[Reaction sequence 42]
Step 3: 3-Deoxy-D-manno-octulosonate 8-phosphate <=> 3-Deoxy-D-manno-octulosonate. 3-Deoxy-D-manno-octulosonate 8-phosphate + H2O <=> 3-Deoxy-D-manno-octulosonate + Orthophosphate (R03350, EC 3.1.3.45). Catalysed by 3-deoxy-D-manno-octulosonate 8-phosphate phosphatase (KDO 8-P phosphatase): kdsC (GOM96_14535).
Step 4: 3-Deoxy-D-manno-octulosonate <=> CMP-3-deoxy-D-manno-octulosonate. CTP + 3-Deoxy-D-manno-octulosonate <=> Diphosphate + CMP-3-deoxy-D-manno-octulosonate (R03351, EC 2.7.7.38). Catalysed by 3-deoxy-manno-octulosonate cytidylyltransferase (CMP-KDO synthetase): kdsB (GOM96_05145).

[Reaction sequence 43]
Step 1: beta-D-Glucose 6-phosphate <=> D-Glucono-1,5-lactone 6-phosphate. beta-D-Glucose 6-phosphate + NADP+ <=> D-Glucono-1,5-lactone 6-phosphate + NADPH + H+ (R02736, EC 1.1.1.363, 1.1.1.49). Catalysed by glucose-6-phosphate 1-dehydrogenase: zwf (GOM96_04115), zwf (GOM96_07285), GOM96_11440.
Step 2: D-Glucono-1,5-lactone 6-phosphate <=> 6-Phospho-D-gluconate. D-Glucono-1,5-lactone 6-phosphate + H2O <=> 6-Phospho-D-gluconate (R02035, EC 3.1.1.31). Catalysed by 6-phosphogluconolactonase: pgl (GOM96_04110), pgl (GOM96_07280).
Step 3: 6-Phospho-D-gluconate <=> 2-Dehydro-3-deoxy-6-phospho-D-gluconate. 6-Phospho-D-gluconate <=> 2-Dehydro-3-deoxy-6-phospho-D-gluconate + H2O (R02036, EC 4.2.1.12). Catalysed by phosphogluconate dehydratase: GOM96_04165, GOM96_07300.
Step 4: 2-Dehydro-3-deoxy-6-phospho-D-gluconate <=> D-Glyceraldehyde 3-phosphate + Pyruvate (R05605, EC 4.1.2.14). Catalysed by 2-dehydro-3-deoxyphosphogluconate aldolase / (4S)-4-hydroxy-2-oxoglutarate aldolase: eda (GOM96_04105), eda (GOM96_07275).

[Reaction sequence 44]
Step 1: Glycine + Lipoylprotein <=> [Protein]-S8-aminomethyldihydrolipoyllysine + CO2 (R03425, EC 1.4.4.2). Catalysed by glycine cleavage system P protein (glycine dehydrogenase): gcvP (GOM96_00110).
Step 2: [Protein]-S8-aminomethyldihydrolipoyllysine + Tetrahydrofolate <=> Dihydrolipoylprotein + 5,10-Methylenetetrahydrofolate + Ammonia (R04125, EC 2.1.2.10). Catalysed by glycine cleavage system T protein (aminomethyltransferase): gcvT (GOM96_00090), gcvT (GOM96_09425).
Step 3: Dihydrolipoylprotein <=> Lipoylprotein. Dihydrolipoylprotein + NAD+ <=> Lipoylprotein + NADH + H+ (R03815, EC 1.8.1.4). Catalysed by dihydrolipoyl dehydrogenase: lpdA.
Step 4: From the substrate of step 2: Glycine + Tetrahydrofolate <=> Ammonia + 5,10-Methylenetetrahydrofolate. Glycine + Tetrahydrofolate + NAD+ <=> 5,10-Methylenetetrahydrofolate + Ammonia + CO2 + NADH + H+ (R01221, EC 1.4.1.27). Catalysed by glycine cleavage system P protein (glycine dehydrogenase): gcvP; dihydrolipoyl dehydrogenase: lpdA; glycine cleavage system T protein (aminomethyltransferase): gcvT; glycine cleavage system H protein: gcvH (GOM96_00115), gcvH (GOM96_09420), GOM96_11230.

[Reaction sequence 45]
Step 1: Nitrate <=> Nitrite. Reaction R00798 (GOM96_07470, narH, GOM96_03300, narI, napA, GOM96_05770), as in step 1 of reaction sequence 28. Alternatively: Nitrate + Hydroquinone <=> Nitrite + Quinone + H2O (R09497, EC 1.7.5.1). Catalysed by nitrate reductase / nitrite oxidoreductase, alpha subunit: GOM96_07470; nitrate reductase / nitrite oxidoreductase, beta subunit: narH; nitrate reductase gamma subunit: narI. Alternatively: Reaction R03071 (napA), as in the alternative to step 1 of reaction sequence 28.
Step 2: Nitrite <=> Ammonia. Ammonia + 3 NAD+ + 2 H2O <=> Nitrite + 3 NADH + 3 H+ (R00787, EC 1.7.1.15, 1.7.1.4). Catalysed by nitrite reductase (NADH) large subunit: nirB (GOM96_00665); nitrite reductase (NADH) small subunit: nirD (GOM96_00660); nitrite reductase [NAD(P)H] small subunit: nirD (GOM96_03295); nitrite reductase [NAD(P)H] large subunit: GOM96_03290.

[Reaction sequence 46]
Step 1: Catechol <=> cis,cis-Muconate. Catechol + Oxygen <=> cis,cis-Muconate (R00817, EC 1.13.11.1). Catalysed by catechol 1,2-dioxygenase: catA (GOM96_16710).
Step 2: cis,cis-Muconate <=> (S)-5-Oxo-2,5-dihydrofuran-2-acetate (R06989, EC 5.5.1.1). Catalysed by muconate cycloisomerase: GOM96_16700.
Step 3: (S)-5-Oxo-2,5-dihydrofuran-2-acetate <=> 2-Oxo-2,3-dihydrofuran-5-acetate (R06990, EC 5.3.3.4). Catalysed by muconolactone D-isomerase: catC (GOM96_16705).
Step 4: 2-Oxo-2,3-dihydrofuran-5-acetate <=> 3-Oxoadipate. 2-Oxo-2,3-dihydrofuran-5-acetate + H2O <=> 3-Oxoadipate (R02991, EC 3.1.1.24). Catalysed by 3-oxoadipate enol-lactonase: pcaD (GOM96_15640).

[Reaction sequence 47]
Step 1: 3-Methyl-2-oxobutanoic acid + Acetyl-CoA <=> alpha-Isopropylmalate. alpha-Isopropylmalate + CoA <=> Acetyl-CoA + 3-Methyl-2-oxobutanoic acid + H2O (R01213, EC 2.3.3.13). Catalysed by 2-isopropylmalate synthase: GOM96_06700, leuA (GOM96_16555).
Step 2: alpha-Isopropylmalate => (2R,3S)-3-Isopropylmalate. alpha-Isopropylmalate <=> 2-Isopropylmaleate + H2O (R03968, EC 4.2.1.33). Catalysed by 3-isopropylmalate/(R)-2-methylmalate dehydratase large subunit: leuC (GOM96_00315), leuC (GOM96_02880); 3-isopropylmalate/(R)-2-methylmalate dehydratase small subunit: leuD (GOM96_00320), leuD (GOM96_02885). Then: (2R,3S)-3-Isopropylmalate <=> 2-Isopropylmaleate + H2O (R04001, EC 4.2.1.33). Catalysed by 3-isopropylmalate/(R)-2-methylmalate dehydratase large subunit: leuC; 3-isopropylmalate/(R)-2-methylmalate dehydratase small subunit: leuD.
Step 3: (2R,3S)-3-Isopropylmalate <=> 4-Methyl-2-oxopentanoate. (2R,3S)-3-Isopropylmalate + NAD+ <=> (2S)-2-Isopropyl-3-oxosuccinate + NADH + H+ (R04426, EC 1.1.1.85). Catalysed by 3-isopropylmalate dehydrogenase: leuB (GOM96_00325). Then: 4-Methyl-2-oxopentanoate + CO2 <=> (2S)-2-Isopropyl-3-oxosuccinate (R01652). Non-enzymatic.

[Reaction sequence 48]
Step 1: D-Glucose 1-phosphate <=> dTDP-glucose. dTTP + D-Glucose 1-phosphate <=> Diphosphate + dTDP-glucose (R02328, EC 2.7.7.24). Catalysed by glucose-1-phosphate thymidylyltransferase: rfbA (GOM96_09705).
Step 2: dTDP-glucose <=> dTDP-4-oxo-6-deoxy-D-glucose. dTDP-glucose <=> dTDP-4-oxo-6-deoxy-D-glucose + H2O (R06513, EC 4.2.1.46). Catalysed by dTDP-glucose 4,6-dehydratase: rfbB (GOM96_09700).
Step 3: dTDP-4-oxo-6-deoxy-D-glucose <=> dTDP-4-dehydro-beta-L-rhamnose (R06514, EC 5.1.3.13). Catalysed by dTDP-4-dehydrorhamnose 3,5-epimerase: rfbC (GOM96_09710).
Step 4: dTDP-4-dehydro-beta-L-rhamnose <=> dTDP-L-rhamnose. dTDP-L-rhamnose + NADP+ <=> dTDP-4-dehydro-beta-L-rhamnose + NADPH + H+ (R02777, EC 1.1.1.133). Catalysed by dTDP-4-dehydrorhamnose reductase: rfbD (GOM96_06915), rfbD (GOM96_09715), GOM96_13325.

[Reaction sequence 49]
Step 1: Octanoyl-[acp] <=> [Lipoyl-carrier protein E2]-N6-octanoyl-L-lysine. Octanoyl-[acp] + Lipoyl-carrier protein E2 <=> [Lipoyl-carrier protein E2]-N6-octanoyl-L-lysine + Acyl-carrier protein (R12427, EC 2.3.1.181). Catalysed by lipoyl(octanoyl) transferase: lipB (GOM96_08100).
Step 2: [Lipoyl-carrier protein E2]-N6-octanoyl-L-lysine <=> Enzyme N6-(dihydrolipoyl)lysine. [Lipoyl-carrier protein E2]-N6-octanoyl-L-lysine + [Fe-S] cluster scaffold protein carrying a [4Fe-4S]2+ cluster + 2 S-Adenosyl-L-methionine + 2 Reduced [2Fe-2S] ferredoxin + 8 H+ <=> Enzyme N6-(dihydrolipoyl)lysine + [Fe-S] cluster scaffold protein + 2 Hydrogen sulfide + 4 Fe2+ + 2 L-Methionine + 2 5'-Deoxyadenosine + 2 Oxidized [2Fe-2S] ferredoxin (R12423, EC 2.8.1.8). Catalysed by lipoyl synthase: lipA (GOM96_08095).
Step 3: From the substrate of step 1: Octanoyl-[acp] <=> [Glycine cleavage system H]-N6-octanoyl-L-lysine. Octanoyl-[acp] + Glycine cleavage system H <=> [Glycine cleavage system H]-N6-octanoyl-L-lysine + Acyl-carrier protein (R12428, EC 2.3.1.181). Catalysed by lipoyl(octanoyl) transferase: lipB.
Step 4: [Glycine cleavage system H]-N6-octanoyl-L-lysine <=> Dihydrolipoylprotein. [Glycine cleavage system H]-N6-octanoyl-L-lysine + [Fe-S] cluster scaffold protein carrying a [4Fe-4S]2+ cluster + 2 S-Adenosyl-L-methionine + 2 Reduced [2Fe-2S] ferredoxin + 8 H+ <=> Dihydrolipoylprotein + [Fe-S] cluster scaffold protein + 2 Hydrogen sulfide + 4 Fe2+ + 2 L-Methionine + 2 5'-Deoxyadenosine + 2 Oxidized [2Fe-2S] ferredoxin (R12424, EC 2.8.1.8). Catalysed by lipoyl synthase: lipA.

[Reaction sequence 50]
Step 1: GMP <=> Guanosine. GMP + H2O <=> Guanosine + Orthophosphate (R01227, EC 3.1.3.5, 3.1.3.-). Catalysed by 5'/3'-nucleotidase: surE; GMP/IMP 5'-nucleotidase: GOM96_09070.
Step 2: Guanosine <=> Guanine. Guanosine + Orthophosphate <=> Guanine + alpha-D-Ribose 1-phosphate (R02147, EC 2.4.2.1). Catalysed by purine-nucleoside/S-methyl-5'-thioadenosine phosphorylase / adenosine deaminase: pgeF; purine/pyrimidine-nucleoside phosphorylase: GOM96_00490.
Step 3: Guanine <=> Xanthine. Guanine + H2O <=> Xanthine + Ammonia (R01676, EC 3.5.4.3). Catalysed by guanine deaminase: guaD (GOM96_06165).
Step 4: Xanthine <=> Urate. Reaction R02103 (xdhA, xdhB), as in step 7 of reaction sequence 30.

[Reaction sequence 51]
Step 1: 1,6-Anhydro-N-acetyl-beta-muramate <=> N-Acetylmuramic acid 6-phosphate. ATP + 1,6-Anhydro-N-acetyl-beta-muramate + H2O <=> ADP + N-Acetylmuramic acid 6-phosphate (R12755, EC 2.7.1.170). Catalysed by anhydro-N-acetylmuramic acid kinase: GOM96_13025.
Step 2: N-Acetylmuramic acid 6-phosphate <=> N-Acetylmuramate. N-Acetylmuramic acid 6-phosphate + H2O <=> N-Acetylmuramate + Orthophosphate (R11785, EC 3.1.3.105). Catalysed by N-acetyl-D-muramate 6-phosphate phosphatase: mupP (GOM96_17920).
Step 3: N-Acetylmuramate <=> N-Acetylmuramic acid alpha-1-phosphate. N-Acetylmuramate + ATP <=> N-Acetylmuramic acid alpha-1-phosphate + ADP (R11024, EC 2.7.1.221). Catalysed by N-acetylmuramate 1-kinase: GOM96_12890.
Step 4: N-Acetylmuramic acid alpha-1-phosphate <=> UDP-N-acetylmuramate. N-Acetylmuramic acid alpha-1-phosphate + UTP <=> UDP-N-acetylmuramate + Diphosphate (R11025, EC 2.7.7.99). Catalysed by N-acetyl-alpha-D-muramate 1-phosphate uridylyltransferase: GOM96_12895.

[Reaction sequence 52]
Step 1: 3-Phospho-D-glycerate <=> 3-Phosphonooxypyruvate. 3-Phospho-D-glycerate + NAD+ <=> 3-Phosphonooxypyruvate + NADH + H+ (R01513, EC 1.1.1.95). Catalysed by D-3-phosphoglycerate dehydrogenase / 2-oxoglutarate reductase: serA (GOM96_12205).
Step 2: 3-Phosphonooxypyruvate <=> O-Phospho-L-serine. O-Phospho-L-serine + 2-Oxoglutarate <=> 3-Phosphonooxypyruvate + L-Glutamate (R04173, EC 2.6.1.52). Catalysed by phosphoserine aminotransferase: serC.
Step 3: O-Phospho-L-serine <=> L-Serine. O-Phospho-L-serine + H2O <=> L-Serine + Orthophosphate (R00582, EC 3.1.3.3). Catalysed by phosphoserine phosphatase: serB (GOM96_08245); phosphoserine / homoserine phosphotransferase: thrH.

[Reaction sequence 53]
Step 1: Chorismate <=> Prephenate (R01715, EC 5.4.99.5). Catalysed by chorismate mutase / prephenate dehydratase: pheA (GOM96_00910).
Step 2: Prephenate <=> Phenylpyruvate. Prephenate <=> Phenylpyruvate + H2O + CO2 (R01373, EC 4.2.1.51). Catalysed by chorismate mutase / prephenate dehydratase: pheA.
Step 3: Phenylpyruvate <=> L-Phenylalanine. L-Phenylalanine + 2-Oxoglutarate <=> Phenylpyruvate + L-Glutamate (R00694, EC 2.6.1.1, 2.6.1.57, 2.6.1.9). Catalysed by aspartate aminotransferase: GOM96_14190; histidinol-phosphate aminotransferase: GOM96_00915, GOM96_14595; aromatic-amino-acid transaminase: GOM96_05835.

[Reaction sequence 54]
Step 1: Dimethylallyl diphosphate + Isopentenyl diphosphate <=> Geranyl diphosphate. Dimethylallyl diphosphate + Isopentenyl diphosphate <=> Diphosphate + Geranyl diphosphate (R01658, EC 2.5.1.1). Catalysed by geranylgeranyl diphosphate synthase, type II: GOM96_07880.
Step 2: Geranyl diphosphate + Isopentenyl diphosphate <=> trans,trans-Farnesyl diphosphate. Geranyl diphosphate + Isopentenyl diphosphate <=> Diphosphate + trans,trans-Farnesyl diphosphate (R02003, EC 2.5.1.10). Catalysed by geranylgeranyl diphosphate synthase, type II: GOM96_07880.
Step 3: trans,trans-Farnesyl diphosphate + Isopentenyl diphosphate <=> Geranylgeranyl diphosphate. trans,trans-Farnesyl diphosphate + Isopentenyl diphosphate <=> Diphosphate + Geranylgeranyl diphosphate (R02061, EC 2.5.1.29). Catalysed by geranylgeranyl diphosphate synthase, type II: GOM96_07880.

[Reaction sequence 55]
Step 1: Chorismate <=> Prephenate. Reaction R01715 (pheA), as in step 1 of reaction sequence 53.
Step 2: Prephenate <=> L-Arogenate. Oxaloacetate + L-Arogenate <=> L-Aspartate + Prephenate (R01731, EC 2.6.1.57). Catalysed by aromatic-amino-acid transaminase: GOM96_05835.
Step 3: L-Arogenate <=> L-Tyrosine. L-Arogenate + NAD+ <=> L-Tyrosine + CO2 + NADH + H+ (R00732, EC 1.3.1.43). Catalysed by cyclohexadieny/prephenate dehydrogenase / 3-phosphoshikimate 1-carboxyvinyltransferase: GOM96_00920.

[Reaction sequence 56]
Step 1: L-Glutamate <=> L-Glutamyl 5-phosphate. ATP + L-Glutamate <=> ADP + L-Glutamyl 5-phosphate (R00239, EC 2.7.2.11). Catalysed by glutamate 5-kinase: GOM96_13890.
Step 2: L-Glutamyl 5-phosphate <=> L-Glutamate 5-semialdehyde. L-Glutamate 5-semialdehyde + Orthophosphate + NADP+ <=> L-Glutamyl 5-phosphate + NADPH + H+ (R03313, EC 1.2.1.41). Catalysed by glutamate-5-semialdehyde dehydrogenase: GOM96_08150.
Step 3: L-Glutamate 5-semialdehyde <=> (S)-1-Pyrroline-5-carboxylate. L-Glutamate 5-semialdehyde <=> (S)-1-Pyrroline-5-carboxylate + H2O (R03314). Non-enzymatic.
Step 4: (S)-1-Pyrroline-5-carboxylate <=> L-Proline. L-Proline + NADP+ <=> (S)-1-Pyrroline-5-carboxylate + NADPH + H+ (R01251, EC 1.5.1.2). Catalysed by pyrroline-5-carboxylate reductase: GOM96_11890.

[Reaction sequence 57]
Step 1: alpha-D-Glucose <=> alpha-D-Glucose 6-phosphate. Reaction R01786 (GOM96_04160, GOM96_07295), as in step 1 of reaction sequence 8.
Step 2: alpha-D-Glucose 6-phosphate <=> D-Glucose 1-phosphate. D-Glucose 1-phosphate <=> alpha-D-Glucose 6-phosphate (R00959, EC 5.4.2.2). Catalysed by phosphoglucomutase: GOM96_10335; phosphomannomutase / phosphoglucomutase: GOM96_12330.
Step 3: D-Glucose 1-phosphate <=> UDP-glucose. UTP + D-Glucose 1-phosphate <=> Diphosphate + UDP-glucose (R00289, EC 2.7.7.9). Catalysed by UTP--glucose-1-phosphate uridylyltransferase: galU (GOM96_01280).

[Reaction sequence 58]
Step 1: Phosphatidate <=> CDP-diacylglycerol. CTP + Phosphatidate <=> Diphosphate + CDP-diacylglycerol (R01799, EC 2.7.7.41). Catalysed by phosphatidate cytidylyltransferase: GOM96_17695.
Step 2: CDP-diacylglycerol <=> Phosphatidylserine. CDP-diacylglycerol + L-Serine <=> CMP + Phosphatidylserine (R01800, EC 2.7.8.8). Catalysed by CDP-diacylglycerol---serine O-phosphatidyltransferase: pssA (GOM96_06770).
Step 3: Phosphatidylserine <=> Phosphatidylethanolamine. Phosphatidylserine <=> Phosphatidylethanolamine + CO2 (R02055, EC 4.1.1.65). Catalysed by phosphatidylserine decarboxylase: psd (GOM96_08225).

[Reaction sequence 59]
Step 1: Carbamoyl phosphate + L-Ornithine <=> L-Citrulline. Carbamoyl phosphate + L-Ornithine <=> Orthophosphate + L-Citrulline (R01398, EC 2.1.3.3). Catalysed by ornithine carbamoyltransferase: GOM96_02755, argF (GOM96_04490).
Step 2: L-Citrulline + L-Aspartate <=> N-(L-Arginino)succinate. ATP + L-Citrulline + L-Aspartate <=> AMP + Diphosphate + N-(L-Arginino)succinate (R01954, EC 6.3.4.5). Catalysed by argininosuccinate synthase: GOM96_15350.
Step 3: N-(L-Arginino)succinate <=> L-Arginine + Fumarate. N-(L-Arginino)succinate <=> Fumarate + L-Arginine (R01086, EC 4.3.2.1). Catalysed by argininosuccinate lyase: argH (GOM96_12535).

[Reaction sequence 60]
Step 1: D-Fructose 6-phosphate <=> D-Mannose 6-phosphate. D-Mannose 6-phosphate <=> D-Fructose 6-phosphate (R00772, EC 5.3.1.8). Catalysed by mannose-1-phosphate guanylyltransferase / mannose-6-phosphate isomerase: GOM96_15170.
Step 2: D-Mannose 6-phosphate <=> D-Mannose 1-phosphate (R01818, EC 5.4.2.8). Catalysed by phosphomannomutase / phosphoglucomutase: GOM96_12330.
Step 3: D-Mannose 1-phosphate <=> GDP-mannose. GTP + D-Mannose 1-phosphate <=> Diphosphate + GDP-mannose (R00885, EC 2.7.7.13). Catalysed by mannose-1-phosphate guanylyltransferase / mannose-6-phosphate isomerase: GOM96_15170.

[Reaction sequence 61]
Step 1: L-Serine <=> O-Acetyl-L-serine. L-Serine + Acetyl-CoA <=> O-Acetyl-L-serine + CoA (R00586, EC 2.3.1.30). Catalysed by serine O-acetyltransferase: cysE (GOM96_16435).
Step 2: O-Acetyl-L-serine + Hydrogen sulfide <=> L-Cysteine. O-Acetyl-L-serine + Hydrogen sulfide <=> L-Cysteine + Acetate (R00897, EC 2.5.1.47). Catalysed by cysteine synthase: cysK (GOM96_16880).

[Reaction sequence 62]
Step 1: L-Glutamate <=> gamma-L-Glutamyl-L-cysteine. ATP + L-Glutamate + L-Cysteine <=> ADP + Orthophosphate + gamma-L-Glutamyl-L-cysteine (R00894, EC 6.3.2.2). Catalysed by glutamate---cysteine ligase: GOM96_09170.
Step 2: gamma-L-Glutamyl-L-cysteine <=> Glutathione. ATP + gamma-L-Glutamyl-L-cysteine + Glycine <=> ADP + Orthophosphate + Glutathione (R00497, EC 6.3.2.3). Catalysed by glutathione synthase: gshB (GOM96_11945).

[Reaction sequence 63]
Step 1: Acetyl-CoA <=> Acetyl phosphate. Acetyl-CoA + Orthophosphate <=> CoA + Acetyl phosphate (R00230, EC 2.3.1.8). Catalysed by phosphate acetyltransferase: GOM96_14970.
Step 2: Acetyl phosphate <=> Acetate. ATP + Acetate <=> ADP + Acetyl phosphate (R00315, EC 2.7.2.1). Catalysed by acetate kinase: GOM96_14975.

[Reaction sequence 64]
Step 1: L-Proline <=> (S)-1-Pyrroline-5-carboxylate. L-Proline + Quinone <=> (S)-1-Pyrroline-5-carboxylate + Hydroquinone (R01253, EC 1.5.5.2). Catalysed by RHH-type transcriptional regulator, proline utilization regulon repressor / proline dehydrogenase / delta 1-pyrroline-5-carboxylate dehydrogenase: putA (GOM96_06175).
Step 2: (S)-1-Pyrroline-5-carboxylate <=> L-Glutamate 5-semialdehyde. L-Glutamate 5-semialdehyde <=> (S)-1-Pyrroline-5-carboxylate + H2O (R03314). Non-enzymatic.
Step 3: L-Glutamate 5-semialdehyde <=> L-Glutamate. L-Glutamate 5-semialdehyde + NADP+ + H2O <=> L-Glutamate + NADPH + H+ (R13148, EC 1.2.1.88). Catalysed by RHH-type transcriptional regulator, proline utilization regulon repressor / proline dehydrogenase / delta 1-pyrroline-5-carboxylate dehydrogenase: putA.

[Reaction sequence 65 (genes listed for only part of it)]
Step 1: beta-D-Glucose 6-phosphate <=> D-Glucono-1,5-lactone 6-phosphate. Reaction R02736 (zwf, GOM96_11440), as in step 1 of reaction sequence 43. Alternatively: beta-D-Glucose 6-phosphate + NAD+ <=> D-Glucono-1,5-lactone 6-phosphate + NADH + H+ (R10907, EC 1.1.1.363). Catalysed by glucose-6-phosphate 1-dehydrogenase: zwf, GOM96_11440.
Step 2: D-Glucono-1,5-lactone 6-phosphate <=> 6-Phospho-D-gluconate. Reaction R02035 (pgl), as in step 2 of reaction sequence 43.
Step 3: 6-Phospho-D-gluconate <=> D-Ribulose 5-phosphate. Reaction R01528 or R10221. No gene is listed for this step.
Step 4: D-Ribulose 5-phosphate <=> D-Xylulose 5-phosphate. Reaction R01529 (GOM96_12950), as in step 4 of reaction sequence 37.
Step 5: From the product of step 3: D-Ribulose 5-phosphate <=> D-Ribose 5-phosphate. Reaction R01056 (rpiA), as in step 5 of reaction sequence 37.
Step 6: D-Ribose 5-phosphate + D-Xylulose 5-phosphate <=> Sedoheptulose 7-phosphate + D-Glyceraldehyde 3-phosphate. Reaction R01641 (tkt), as in step 3 of reaction sequence 37.
Step 7: Sedoheptulose 7-phosphate + D-Glyceraldehyde 3-phosphate <=> D-Erythrose 4-phosphate + D-Fructose 6-phosphate. Reaction R08575 (tal), as in step 2 of reaction sequence 37.
Step 8: D-Erythrose 4-phosphate + D-Xylulose 5-phosphate <=> D-Fructose 6-phosphate + D-Glyceraldehyde 3-phosphate. Reaction R01067 (tkt), as in step 1 of reaction sequence 37.
Step 9: D-Fructose 6-phosphate <=> alpha-D-Glucose 6-phosphate. Reaction R13199 (GOM96_06985), as in step 2 of reaction sequence 8.
Step 10: alpha-D-Glucose 6-phosphate <=> beta-D-Glucose 6-phosphate (R02739, EC 5.1.3.15, 5.3.1.9). Catalysed by glucose-6-phosphate 1-epimerase: GOM96_11205; glucose-6-phosphate isomerase: GOM96_06985.

[Reaction sequence 66 (genes listed for only part of it)]
Step 1: UDP-N-acetyl-alpha-D-glucosamine <=> UDP-3-O-(3-hydroxytetradecanoyl)-N-acetylglucosamine. (3R)-3-Hydroxytetradecanoyl-[acyl-carrier protein] + UDP-N-acetyl-alpha-D-glucosamine <=> Acyl-carrier protein + UDP-3-O-(3-hydroxytetradecanoyl)-N-acetylglucosamine (R04567, EC 2.3.1.129). Catalysed by UDP-N-acetylglucosamine acyltransferase: lpxA (GOM96_17730).
Step 2: UDP-3-O-(3-hydroxytetradecanoyl)-N-acetylglucosamine <=> UDP-3-O-(3-hydroxytetradecanoyl)-D-glucosamine. UDP-3-O-(3-hydroxytetradecanoyl)-N-acetylglucosamine + H2O <=> UDP-3-O-(3-hydroxytetradecanoyl)-D-glucosamine + Acetate (R04587, EC 3.5.1.108). Catalysed by UDP-3-O-[3-hydroxymyristoyl] N-acetylglucosamine deacetylase: GOM96_14820.
Step 3: UDP-3-O-(3-hydroxytetradecanoyl)-D-glucosamine <=> UDP-2,3-bis(3-hydroxytetradecanoyl)glucosamine. UDP-3-O-(3-hydroxytetradecanoyl)-D-glucosamine + (3R)-3-Hydroxytetradecanoyl-[acyl-carrier protein] <=> UDP-2,3-bis(3-hydroxytetradecanoyl)glucosamine + Acyl-carrier protein (R04550, EC 2.3.1.191). Catalysed by UDP-3-O-[3-hydroxymyristoyl] glucosamine N-acyltransferase: lpxD (GOM96_17720).
Step 4: UDP-2,3-bis(3-hydroxytetradecanoyl)glucosamine <=> Lipid X. UDP-2,3-bis(3-hydroxytetradecanoyl)glucosamine + H2O <=> UMP + Lipid X (R04549, EC 3.6.1.54). Catalysed by UDP-2,3-diacylglucosamine hydrolase: lpxH (GOM96_03430).
Step 5: UDP-2,3-bis(3-hydroxytetradecanoyl)glucosamine + Lipid X <=> Lipid A disaccharide. UDP-2,3-bis(3-hydroxytetradecanoyl)glucosamine + Lipid X <=> UDP + Lipid A disaccharide (R04606, EC 2.4.1.182). Catalysed by lipid-A-disaccharide synthase: lpxB (GOM96_17735).
Step 6: Lipid A disaccharide <=> 2,3,2'3'-Tetrakis(3-hydroxytetradecanoyl)-D-glucosaminyl-1,6-beta-D-glucosamine 1,4'-bisphosphate. ATP + Lipid A disaccharide <=> ADP + 2,3,2'3'-Tetrakis(3-hydroxytetradecanoyl)-D-glucosaminyl-1,6-beta-D-glucosamine 1,4'-bisphosphate (R04657, EC 2.7.1.130). Catalysed by tetraacyldisaccharide 4'-kinase: GOM96_05155.
Step 7: 2,3,2'3'-Tetrakis(3-hydroxytetradecanoyl)-D-glucosaminyl-1,6-beta-D-glucosamine 1,4'-bisphosphate <=> 3-Deoxy-D-manno-octulosonyl-lipid IV(A). 2,3,2'3'-Tetrakis(3-hydroxytetradecanoyl)-D-glucosaminyl-1,6-beta-D-glucosamine 1,4'-bisphosphate + CMP-3-deoxy-D-manno-octulosonate <=> 3-Deoxy-D-manno-octulosonyl-lipid IV(A) + CMP (R04658, EC 2.4.99.12). Catalysed by 3-deoxy-D-manno-octulosonic-acid transferase: GOM96_12270.
Step 8: 3-Deoxy-D-manno-octulosonyl-lipid IV(A) <=> KDO2-lipid IVA. 3-Deoxy-D-manno-octulosonyl-lipid IV(A) + CMP-3-deoxy-D-manno-octulosonate <=> KDO2-lipid IVA + CMP (R05074, EC 2.4.99.13). Catalysed by 3-deoxy-D-manno-octulosonic-acid transferase: GOM96_12270.
Step 9: KDO2-lipid IVA <=> Lauroyl-KDO2-lipid IV(A). Dodecanoyl-[acyl-carrier protein] + KDO2-lipid IVA <=> Lauroyl-KDO2-lipid IV(A) + Acyl-carrier protein (R05146, EC 2.3.1.241). Catalysed by Kdo2-lipid IVA lauroyltransferase/acyltransferase: GOM96_05430, GOM96_10520.
Step 10: Lauroyl-KDO2-lipid IV(A) <=> KDO2-lipid A. Reaction R05075. No gene is listed for this step.

[Reaction sequence 67 (genes listed for only part of it)]
Step 1: Acetyl-CoA <=> Pyruvate. Reaction R01196 or R10866. No gene is listed for this step.
Step 2: Pyruvate <=> Phosphoenolpyruvate. ATP + Pyruvate + H2O <=> AMP + Phosphoenolpyruvate + Orthophosphate (R00199, EC 2.7.9.2). Catalysed by pyruvate, water dikinase: ppsA (GOM96_03485).
Step 3: Phosphoenolpyruvate <=> Oxaloacetate. Orthophosphate + Oxaloacetate <=> H2O + Phosphoenolpyruvate + CO2 (R00345, EC 4.1.1.31). Catalysed by phosphoenolpyruvate carboxylase: GOM96_04400.
  Alternative to steps 2-3: Pyruvate <=> Oxaloacetate. ATP + Pyruvate + HCO3- <=> ADP + Orthophosphate + Oxaloacetate (R00344, EC 6.4.1.1). Catalysed by pyruvate carboxylase subunit A: GOM96_11460; pyruvate carboxylase subunit B: oadA (GOM96_11465).
Step 4: Oxaloacetate <=> (S)-Malate. Reaction R00342. No gene is listed for this step.
Step 5: (S)-Malate <=> Fumarate. Reaction R01082 (GOM96_15075, GOM96_03955), as in step 9 of reaction sequence 3.
Step 6: Fumarate <=> Succinate. Reaction R02164 (GOM96_00520, sdhB, sdhC, sdhD), as in step 8 of reaction sequence 3.
Step 7: Succinate <=> Succinyl-CoA. Reaction R00405 (sucD, sucC), as in step 7 of reaction sequence 3.
Step 8: Succinyl-CoA <=> 2-Oxoglutarate. Reaction R01197. No gene is listed for this step.
Step 9: 2-Oxoglutarate <=> Isocitrate. Reaction R00267 (GOM96_18030, GOM96_18035), as in step 3 of reaction sequence 3.
Step 10: Isocitrate <=> cis-Aconitate. Reaction R01900 (acnA, acnB), as in step 2 of reaction sequence 3.
Step 11: cis-Aconitate <=> Citrate. Reaction R01325 (acnA, acnB), as in step 2 of reaction sequence 3.
Step 12: Citrate <=> (3S)-Citryl-CoA. Reaction R01322. No gene is listed for this step.
Step 13: (3S)-Citryl-CoA <=> Oxaloacetate + Acetyl-CoA. Reaction R00354. No gene is listed for this step.

[Reaction sequence 68 (genes listed for only part of it)]
Step 1: L-Aspartate <=> 4-Phospho-L-aspartate. Reaction R00480 (GOM96_05630, GOM96_11415), as in step 1 of reaction sequence 9.
Step 2: 4-Phospho-L-aspartate <=> L-Aspartate 4-semialdehyde. Reaction R02291 (asd), as in step 2 of reaction sequence 9.
Step 3: L-Aspartate 4-semialdehyde <=> L-Homoserine. Reaction R01773 (GOM96_15325), as in step 3 of reaction sequence 27. Alternatively: Reaction R01775 (GOM96_15325), as in step 3 of reaction sequence 27.
Step 4: L-Homoserine <=> O-Succinyl-L-homoserine. Succinyl-CoA + L-Homoserine <=> CoA + O-Succinyl-L-homoserine (R01777, EC 2.3.1.46). Catalysed by homoserine O-acetyltransferase/O-succinyltransferase: GOM96_11875.
Step 5: O-Succinyl-L-homoserine <=> L-Cystathionine. Reaction R03260. No gene is listed for this step.
Step 6: From the product of step 3: L-Homoserine <=> O-Phospho-L-homoserine. Reaction R01771 (thrH, GOM96_10690), as in step 4 of reaction sequence 27.
Step 7: O-Phospho-L-homoserine <=> L-Cystathionine. Reaction R13363. No gene is listed for this step.
Step 8: L-Cystathionine <=> L-Homocysteine. Reaction R01286. No gene is listed for this step.
Step 9: L-Homocysteine <=> L-Methionine. 5-Methyltetrahydrofolate + L-Homocysteine <=> Tetrahydrofolate + L-Methionine (R00946, EC 2.1.1.13). Catalysed by 5-methyltetrahydrofolate--homocysteine methyltransferase: metH (GOM96_02295). Alternatively: 5-Methyltetrahydropteroyltri-L-glutamate + L-Homocysteine <=> Tetrahydropteroyltri-L-glutamate + L-Methionine (R04405, EC 2.1.1.14). Catalysed by 5-methyltetrahydropteroyltriglutamate--homocysteine methyltransferase: metE (GOM96_16270).

[Reaction sequence 69 (genes listed for only part of it)]
Step 1: L-Lysine <=> 5-Aminopentanamide. Reaction R00449. No gene is listed for this step.
Step 2: 5-Aminopentanamide <=> 5-Aminopentanoate. Reaction R02273. No gene is listed for this step.
Step 3: 5-Aminopentanoate <=> 5-Oxopentanoate. 5-Aminopentanoate + 2-Oxoglutarate <=> 5-Oxopentanoate + L-Glutamate (R02274, EC 2.6.1.48). Catalysed by 5-aminovalerate/4-aminobutyrate aminotransferase: gabT (GOM96_12945).
Step 4: 5-Oxopentanoate <=> Glutarate. 5-Oxopentanoate + NAD+ + H2O <=> Glutarate + NADH + H+ (R02401, EC 1.2.1.20). Catalysed by succinate-semialdehyde dehydrogenase / glutarate-semialdehyde dehydrogenase: gabD (GOM96_09930), gabD (GOM96_12940).
Step 5: Glutarate + 2-Oxoglutarate <=> (S)-2-Hydroxyglutarate + Succinate. Reaction R12216. No gene is listed for this step.
Step 6: (S)-2-Hydroxyglutarate <=> 2-Oxoglutarate. Reaction R12217. No gene is listed for this step.
Step 7: From the product of step 4: Glutarate <=> Glutaryl-CoA. Glutarate + Succinyl-CoA <=> Glutaryl-CoA + Succinate (R13035, EC 2.8.3.-). Catalysed by glutaryl-CoA transferase: GOM96_02830, GOM96_08360.
Step 8: Glutaryl-CoA <=> Crotonoyl-CoA. Glutaryl-CoA + Electron-transferring flavoprotein <=> Crotonoyl-CoA + Reduced electron-transferring flavoprotein + CO2 (R02488, EC 1.3.8.6). Catalysed by glutaryl-CoA dehydrogenase: GOM96_08365.
Step 9: Crotonoyl-CoA <=> (S)-3-Hydroxybutanoyl-CoA. Reaction R03026 (GOM96_00600, GOM96_01650, fadB), as in step 26 of reaction sequence 2.
Step 10: (S)-3-Hydroxybutanoyl-CoA <=> Acetoacetyl-CoA. Reaction R01975 (fadB, GOM96_09920), as in step 27 of reaction sequence 2.
Step 11: Acetoacetyl-CoA <=> Acetyl-CoA. Reaction R00238 (GOM96_01445, GOM96_01465, GOM96_01785, GOM96_06630, GOM96_18160, GOM96_03960, fadA), as in step 28 of reaction sequence 2.

[Reaction sequence 70 (genes listed for only part of it)]
Step 1: Sulfur-carrier protein <=> Adenylyl-[sulfur-carrier protein]. Reaction R07459. No gene is listed for this step.
Step 2: Adenylyl-[sulfur-carrier protein] <=> Thiocarboxy-[sulfur-carrier protein]. [Enzyme]-S-sulfanylcysteine + Adenylyl-[sulfur-carrier protein] + Reduced acceptor <=> AMP + Thiocarboxy-[sulfur-carrier protein] + [Enzyme]-cysteine + Acceptor (R07461, EC 2.8.1.4). Catalysed by tRNA uracil 4-sulfurtransferase: thiI (GOM96_08905).
Step 3: New starting compound: Glycine <=> Iminoglycine. Glycine + Oxygen <=> Iminoglycine + Hydrogen peroxide (R07463, EC 1.4.3.19). Catalysed by glycine oxidase: thiO (GOM96_13970).
Step 4: 1-Deoxy-D-xylulose 5-phosphate + Iminoglycine + Thiocarboxy-[sulfur-carrier protein] <=> 2-[(2R,5Z)-2-Carboxy-4-methylthiazol-5(2H)-ylidene]ethyl phosphate. 1-Deoxy-D-xylulose 5-phosphate + Iminoglycine + Thiocarboxy-[sulfur-carrier protein] <=> 2-[(2R,5Z)-2-Carboxy-4-methylthiazol-5(2H)-ylidene]ethyl phosphate + Sulfur-carrier protein + 2 H2O (R10247, EC 2.8.1.10). Catalysed by thiazole synthase: GOM96_11835.
Step 5: 2-[(2R,5Z)-2-Carboxy-4-methylthiazol-5(2H)-ylidene]ethyl phosphate <=> 2-(2-Carboxy-4-methylthiazol-5-yl)ethyl phosphate. Reaction R09977. No gene is listed for this step.
Step 6: New starting compound: Aminoimidazole ribotide <=> 4-Amino-2-methyl-5-(phosphooxymethyl)pyrimidine. Aminoimidazole ribotide + S-Adenosyl-L-methionine <=> 4-Amino-2-methyl-5-(phosphooxymethyl)pyrimidine + 5'-Deoxyadenosine + L-Methionine + Formate + CO (R03472, EC 4.1.99.17). Catalysed by phosphomethylpyrimidine synthase: thiC (GOM96_12280).
Step 7: 4-Amino-2-methyl-5-(phosphooxymethyl)pyrimidine <=> 4-Amino-5-hydroxymethyl-2-methylpyrimidine diphosphate. ATP + 4-Amino-2-methyl-5-(phosphooxymethyl)pyrimidine <=> ADP + 4-Amino-5-hydroxymethyl-2-methylpyrimidine diphosphate (R04509, EC 2.7.4.7). Catalysed by hydroxymethylpyrimidine/phosphomethylpyrimidine kinase: GOM96_08010.
Step 8: 4-Amino-5-hydroxymethyl-2-methylpyrimidine diphosphate + 2-(2-Carboxy-4-methylthiazol-5-yl)ethyl phosphate <=> Thiamin monophosphate. 4-Amino-5-hydroxymethyl-2-methylpyrimidine diphosphate + 2-(2-Carboxy-4-methylthiazol-5-yl)ethyl phosphate <=> Thiamin monophosphate + Diphosphate + CO2 (R10712, EC 2.5.1.3). Catalysed by thiamine-phosphate pyrophosphorylase: GOM96_08015.

This pathway is Metabolic pathways - Stutzerimonas degradans.
KEGG pathway sdeg01100
